One subsystem of Lactobacillus rossiae DSM 15814 (Tjmoutinho/Lactobacillus), a genome-scale metabolic model of Furfurilactobacillus rossiae DSM 15814: 9 reactions and 10 genes.
The model file names no subsystems; reactions are grouped by the subsystem or pathway that their identifiers have in BiGG, VMH, KEGG or MetaCyc, so a group may be only a fragment of its pathway.

- ATP + Mevalonic acid <=> ADP + H+ + 5-phosphomevalonate in the cytosol. ATP:(R)-mevalonate 5-phosphotransferase (EC 2.7.1.36), encoded by 1114972_._6_._peg_._288 or 1114972_._6_._peg_._1507.
- ATP + H+ + 5-phosphomevalonate <=> ADP + 5-diphosphomevalonate in the cytosol. ATP:(R)-5-phosphomevalonate phosphotransferase (EC 2.7.4.2), encoded by 1114972_._6_._peg_._290.
- ATP + 5-diphosphomevalonate => ADP + Phosphate + CO2 + Isopentenyldiphosphate in the cytosol. ATP:(R)-5-diphosphomevalonate carboxy-lyase (adding ATP; isopentenyl-diphosphate-forming) (EC 4.1.1.33), encoded by 1114972_._6_._peg_._289.
- Isopentenyldiphosphate + Farnesyldiphosphate => PPi + H+ + Geranylgeranyl diphosphate in the cytosol. trans,trans-Farnesyl-diphosphate:isopentenyl-diphosphate farnesyltranstransferase (EC 2.5.1.29), encoded by 1114972_._6_._peg_._514 or 1114972_._6_._peg_._513.
- Isopentenyldiphosphate <=> DMAPP in the cytosol. Isopentenyl-diphosphate delta3-delta2-isomerase (EC 5.3.3.2), encoded by 1114972_._6_._peg_._291.
- Isopentenyldiphosphate + DMAPP => PPi + H+ + Geranyldiphosphate in the cytosol. Dimethylallyl-diphosphate:isopentenyl-diphosphate (EC 2.5.1.1), encoded by 1114972_._6_._peg_._345.
- Isopentenyldiphosphate + Geranyldiphosphate => PPi + H+ + Farnesyldiphosphate in the cytosol. Geranyl-diphosphate:isopentenyl-diphosphate geranyltrans-transferase (EC 2.5.1.10), encoded by 1114972_._6_._peg_._345 or 1114972_._6_._peg_._345.
- 8 Isopentenyldiphosphate + Farnesyldiphosphate <=> 8 PPi + 8 H+ + Bactoprenyl diphosphate in the cytosol. Undecaprenyl diphosphate synthase (EC 2.5.1.31), encoded by 1114972_._6_._peg_._120.
- 2 NAD + CoA + Mevalonic acid <=> 2 NADH + 2 H+ + HMG-CoA in the cytosol. (R)-Mevalonate:NAD+ oxidoreductase (CoA-acetylating) (EC 1.1.1.88), encoded by 1114972_._6_._peg_._2536.

Genes: 1114972_._6_._peg_._514, 1114972_._6_._peg_._513, 1114972_._6_._peg_._291, 1114972_._6_._peg_._289, 1114972_._6_._peg_._288, 1114972_._6_._peg_._1507, 1114972_._6_._peg_._2536, 1114972_._6_._peg_._345, 1114972_._6_._peg_._290, 1114972_._6_._peg_._120

Subsystem: Terpenoid backbone biosynthesis